Pathway: Ascorbate and aldarate metabolism - Bifidobacterium breve 12L
KEGG pathway bbre00053
Organism: Bifidobacterium breve 12L (Prokaryotes > Bacteria > Actinomycetota > Bifidobacterium)
Derived from the reference map by orthology, which does not show that the pathway is active here.
Class: Metabolism > Carbohydrate metabolism

## Reactions
Ascorbate => L-Ascorbate 6-phosphate. Protein N(pi)-phospho-L-histidine + Ascorbate <=> Protein histidine + L-Ascorbate 6-phosphate (R07671, EC 2.7.1.194). Catalysed by ascorbate PTS system EIIA or EIIAB component: B12L_1837; ascorbate PTS system EIIB component: B12L_1836; ascorbate PTS system EIIC component: B12L_1835.
D-Glucuronolactone <=> D-Glucarate. D-Glucuronolactone + NAD+ + 2 H2O <=> D-Glucarate + NADH + H+ (R02957, EC 1.2.1.3). Catalysed by aldehyde dehydrogenase (NAD+): B12L_0497.
2,5-Dioxopentanoate <=> 2-Oxoglutarate. 2,5-Dioxopentanoate + NADP+ + H2O <=> 2-Oxoglutarate + NADPH + H+ (R00264, EC 1.2.1.3). Catalysed by aldehyde dehydrogenase (NAD+): B12L_0497.
